valinebiosynthesis in an organism or community that the file does not name
Subsystem of PlantCoreMetabolism v2.1.0 (corihart/Thesis_code), a genome-scale metabolic model of an organism or community that the file does not name. It holds 5 reactions.

reaction | equation | compartment | EC | gene rule | PMID
BRANCHED-CHAINAMINOTRANSFERVAL-RXN:Branched-chain amino acid aminotransferase | L-Valine + 2-KETOGLUTARATE ⇌ 2-KETO-ISOVALERATE + L-Glutamate + 0.12 H+ | mitochondrion | 2.6.1.42 | - | -
BRANCHED-CHAINAMINOTRANSFERVAL-RXN:Branched-chain amino acid aminotransferase | 2-KETOGLUTARATE + L-Valine ⇌ 2-KETO-ISOVALERATE + L-Glutamate | plastid | 2.6.1.42 | - | -
ACETOLACTSYN-RXN:Acetolactate synthase | 2 Pyruvate + H+ → CARBON-DIOXIDE + 2-ACETO-LACTATE | plastid | 2.2.1.6 | - | -
ACETOLACTREDUCTOISOM-RXN:Ketol-acid reductoisomerase | NADPH + 2-ACETO-LACTATE + H+ → DIOH_ISOVALERATE + NADP | plastid | 1.1.1.86 | - | -
DIHYDROXYISOVALDEHYDRAT-RXN:Dihydroxy-acid dehydratase | DIOH_ISOVALERATE → H2O + 2-KETO-ISOVALERATE | plastid | 4.2.1.9 | - | -